SRR9219907.asm1 (Gibbons-Lab/2021_microbiome_course_data): Channel-type facilitator
Organism: an organism or community that the file does not name
3 reactions and 9 genes.
The model file names no subsystems; reactions are grouped by the subsystem or pathway that their identifiers have in BiGG, VMH, KEGG or MetaCyc, so a group may be only a fragment of its pathway.

1. Potassium transport out via proton antiport
   H+ [extracellular space] + Potassium [cytosol] → H+ [cytosol] + Potassium [extracellular space]
   Genes: k141_179_8

2. Nitrite transport, extracellular
   Nitrite [cytosol] ⇌ Nitrite [extracellular space]
   Genes: k141_116_30 or k141_222_29 or k141_354_27 or k141_43_10

3. Cation Diffusion Facilitator (Cdf) Tcdb:2.A.4.2.3
   Zinc [extracellular space] → Zinc [cytosol]
   Genes: k141_340_12 or k141_488_2 or k141_547_53 or k141_736_27

Genes: k141_179_8, k141_116_30, k141_222_29, k141_354_27, k141_43_10, k141_340_12, k141_488_2, k141_547_53, k141_736_27